Skeletal Muscle ['T1(81405)'] (ACabbia/tissueModels-distance), a genome-scale metabolic model of an organism or community that the file does not name: subsystems with one or two reactions
The model file names no subsystems; reactions are grouped by the subsystem or pathway that their identifiers have in BiGG, VMH, KEGG or MetaCyc, so a group may be only a fragment of its pathway.

Membrane Lipid Metabolism
- 2 acetyl-CoA(4-) ⇌ acetoacetyl-CoA(4-) + coenzyme A(4-) in the cytoplasm. acetyl-CoA C-acetyltransferase (EC 2.3.1.9), encoded by HGNC:94.
- acetyl-CoA(4-) + ATP(4-) + hydrogencarbonate → ADP(3-) + H+ + malonyl-CoA(5-) + phosphate in the cytoplasm. acetyl-CoA carboxylase (EC 6.4.1.2), encoded by HGNC:84 or HGNC:84 or (HGNC:84 and HGNC:85) or (HGNC:84 and HGNC:85) or HGNC:84 or (HGNC:85 and HGNC:84) or (HGNC:84 and HGNC:85) or HGNC:84 or (HGNC:84 and HGNC:85) or HGNC:84.

Murein Recycling
- aldehydo-N-acetyl-D-glucosamine + ATP(4-) → N-acetyl-D-glucosamine 6-phosphate(2-) + ADP(3-) + H+ in the cytoplasm. N-acetylglucosamine kinase (EC 2.7.1.59), encoded by HGNC:17174.

Aminosugars metabolism
- N-acetyl-D-glucosamine 6-phosphate(2-) ⇌ 2-acetamido-2-deoxy-D-glucopyranose 1-phosphate in the cytoplasm. phosphoacetylglucosamine mutase (EC 5.4.2.3), encoded by HGNC:8907.
- UDP-N-acetyl-alpha-D-glucosamine(2-) ⇌ UDP-N-acetyl-D-galactosamine(2-) in the cytoplasm. UDP-N-acetylglucosamine 4-epimerase (EC 5.1.3.2, 5.1.3.7), encoded by HGNC:4116.

Vitamin B2 metabolism
- FMN(3-) + H2O → phosphate + riboflavin in the cytoplasm. acid phosphatase (FMN), encoded by HGNC:122 or HGNC:124 or HGNC:125 or HGNC:29609.

Heme Degradation
- 5 H+ + 3 NADPH(4-) + 3 dioxygen + ferroheme b → biliverdin(2-) + carbon monoxide + iron(2+) + 3 H2O + 3 NADP(3-) in the cytoplasm. Heme oxygenase 1 (EC 1.14.99.3), encoded by HGNC:5013 or HGNC:5014.
- biliverdin(2-) + H+ + NADPH(4-) → bilirubin(2-) + NADP(3-) in the cytoplasm. Nad(p)h biliverdin reductase (EC 1.3.1.24), encoded by HGNC:1062 or HGNC:1063.

Nucleotide Metabolism
- ATP(4-) + ammonium + UTP(4-) → ADP(3-) + CTP(4-) + 2 H+ + phosphate in the cytoplasm. CTP synthase (NH3) (EC 6.3.4.2), encoded by HGNC:2519 or HGNC:2520.

Taurine and hypotaurine metabolism
- L-cysteine + dioxygen → 3-sulfino-L-alanine(1-) + 2 H+ in the cytoplasm. cysteine oxidase (EC 1.13.11.20), encoded by HGNC:1795.
- sodium(1+) [cytoplasm] + taurine [cytoplasm] ⇌ sodium(1+) [peroxisome] + taurine [peroxisome]. taurine transport (sodium symport) (cytosol to peroxisome), encoded by HGNC:11052.

Ascorbate and aldarate metabolism
- dehydroascorbide(1-) + H+ + NADPH(4-) → L-ascorbate + NADP(3-) in the cytoplasm. dehydroascorbate reductase, encoded by HGNC:16065 or HGNC:4330 or HGNC:13312.
- dehydroascorbide(1-) + 2 glutathionate(1-) → L-ascorbate + glutathione disulfide(2-) in the cytoplasm. Glutathione dehydrogenase (dehydroascorbate reductase) (EC 1.8.5.1), encoded by HGNC:4330 or HGNC:16065 or HGNC:16065.

Tetrahydrobiopterin
- 4a-hydroxytetrahydrobiopterin → 6,7-dihydrobiopterin + H2O in the cytoplasm. Tetrahydrobiopterin-4a-carbinolamine dehydratase, encoded by HGNC:8646.
- 6,7-dihydrobiopterin + H+ + NADH(2-) → NAD(1-) + 5,6,7,8-tetrahydrobiopterin in the cytoplasm. 6,7-dihydropteridine reductase (EC 1.5.1.34), encoded by HGNC:9752.

Polyprenyl Metabolism
- 2-trans,6-trans-farnesyl diphosphate(3-) + 7 isopentenyl diphosphate(3-) → all trans Decaprenyl diphosphate + 7 diphosphate(3-) in the cytoplasm. decaprenyl synthase (EC 2.5.1.91), no gene assigned.

Methane metabolism
- formate + NAD(1-) → CO2 + NADH(2-) in the cytoplasm. formate dehydrogenase (EC 1.2.1.2), encoded by HGNC:3978.

Proline Metabolism
- L-glutamic 5-semialdehyde → 1-pyrroline-5-carboxylate + H2O + H+ in the mitochondrion. L-glutamate 5-semialdehyde dehydratase, reversible, mitochondrial, no gene assigned.

Glyoxylate Metabolism
- glyoxylate + H+ + NADPH(4-) → glycolate + NADP(3-) in the cytoplasm. Glycolate dehydrogenase (NADP) (EC 1.1.1.79), encoded by HGNC:4570.

Nitrogen metabolism
- CO2 + H2O ⇌ H+ + hydrogencarbonate in the cytoplasm. carboxylic acid dissociation, encoded by HGNC:1368 or HGNC:1371 or HGNC:1372 or HGNC:1373 or HGNC:1374 or HGNC:1375 or HGNC:1380 or HGNC:1381 or HGNC:1383 or HGNC:14914.

C5-Branched dibasic acid metabolism
- coenzyme A(4-) + GTP(4-) + itaconate(2-) ⇌ GDP(3-) + itaconyl-CoA(5-) + phosphate in the mitochondrion. Itaconate--CoA ligase (GDP-forming), mitochondrial (EC 6.2.1.4), encoded by HGNC:11449 and HGNC:11450.
- ATP(4-) + coenzyme A(4-) + itaconate(2-) ⇌ ADP(3-) + itaconyl-CoA(5-) + phosphate in the mitochondrion. Itaconate--CoA ligase (ADP-forming), mitochondrial (EC 6.2.1.5), encoded by HGNC:11448 and HGNC:11449.

Anaplerotic Reactions
- (S)-malate(2-) + NADP(3-) → CO2 + NADPH(4-) + pyruvate in the cytoplasm. malic enzyme (NADP) (EC 1.1.1.40), encoded by HGNC:6983.
- H2O + diphosphate(3-) → H+ + 2 phosphate in the cytoplasm. inorganic diphosphatase (EC 3.6.1.1), encoded by HGNC:30042 or HGNC:9226.

Methionine Metabolism
- 5-methyltetrahydrofolate(2-) + L-homocysteine → H+ + L-methionine + (6S)-5,6,7,8-tetrahydrofolate(2-) in the cytoplasm. methionine synthase (EC 2.1.1.13), encoded by HGNC:7468.
- ATP(4-) + H2O + L-methionine → S-adenosyl-L-methionine + phosphate + diphosphate(3-) in the cytoplasm. methionine adenosyltransferase (EC 2.5.1.6), encoded by HGNC:6903 or (HGNC:6904 and HGNC:6905).

Tyr, Phe, Trp Biosynthesis
- dioxygen + L-phenylalanine + 5,6,7,8-tetrahydrobiopterin → 4a-hydroxytetrahydrobiopterin + L-tyrosine in the cytoplasm. L-Phenylalanine,tetrahydrobiopterin:oxygen oxidoreductase (4-hydroxylating), encoded by HGNC:8582.

CoA Biosynthesis
- (R)-4'-phosphonatopantothenate(3-) + ATP(4-) + L-cysteine → N-[(R)-4-phosphonatopantothenoyl]-L-cysteinate(3-) + AMP(2-) + H+ + diphosphate(3-) in the cytoplasm. phosphopantothenate-cysteine ligase (EC 6.3.2, 6.3.2.5), encoded by HGNC:25686.

Redox Metabolism
- hydrogen peroxide + methanol → formaldehyde + 2 H2O in the cytoplasm. Peroxidase (multiple substrates) (EC 1.11.1.21, 1.11.1.6, 1.11.1.7), encoded by HGNC:16753 or HGNC:3423.

Vitamin D
- cholesta-5,7-dien-3beta-ol ⇌ Previtamin D3 in the cytoplasm. Previtamin D3 formation, no gene assigned.
- Previtamin D3 ⇌ calciol in the cytoplasm. Vitamin D3 formation, no gene assigned.

VITAMIN D METABOLISM
- calcidiol + H+ + NADPH(4-) + dioxygen → (24R)-24,25-dihydroxycalciol + H2O + NADP(3-) in the cytoplasm. RE2240 (EC 1.14.13.126), no gene assigned.
- calcidiol + H+ + NADPH(4-) + dioxygen → calcitriol + H2O + NADP(3-) in the cytoplasm. 1-alpha hydroxylation of 25-hydroxy vitamin D, encoded by HGNC:2606.

LINOLEATE METABOLISM
- vernolic acid + H2O ⇌ 12,13-hydroxyoctadec-9(Z)-enoate in the endoplasmic reticulum. RE3258, encoded by HGNC:3401.
- 9(10)-EpOME + H2O ⇌ 9,10-hydroxyoctadec-12(Z)-enoate in the endoplasmic reticulum. RE3259 (EC 3.3.2.-), encoded by HGNC:3401.

Alternate Carbon and Nitrogen source, Dipeptide Metabolism
- H2O + Leucylleucine ⇌ 2 L-leucine in the cytoplasm. hydrolysis of Leucylleucine in the small intestine for cellular uptake (EC 3.4.13), encoded by HGNC:18449.

Porphyrin and chlorophyll metabolism
- 4 iron(2+) + 4 H+ + dioxygen → 4 iron(3+) + 2 H2O in the cytoplasm. ferroxidase (EC 1.16.3.1), encoded by HGNC:4866.

Transport, Glycosomal
- phosphate [cytoplasm] ⇌ phosphate [peroxisome]. Phosphate transporter, peroxisome, no gene assigned.

D-Alanine metabolism
- H+ [cytoplasm] + pyruvate [cytoplasm] ⇌ H+ [peroxisome] + pyruvate [peroxisome]. pyruvate peroxisomal transport via proton symport, encoded by HGNC:10922 or HGNC:10928.